699037.5 (emmamglass/PATHGENN): Exchange and demand reactions
Organism: Clostridioides difficile M68
42 reactions.

Boundary reactions, extracellular, both ways: Cl-; Nicotinamide; K+; Riboflavin; PAN; Co2+; Na+; Pyridoxol; L-Tryptophan; Ca2+; L-Proline; Folate; Thyminose; Fe2+; L-Arginine; Cytosine; Mg; L-Valine; L-Leucine; L-Glutamate; L-Tyrosine; Phosphate; L-Methionine; L-Lysine; BIOT; L-Isoleucine; L-Histidine; Mn2+; L-Cysteine; HYXN; L-Alanine; L-Asparagine; L-Aspartate; L-Glutamine; Glycine; L-Phenylalanine; L-Serine; L-Threonine; D-Glucose.
Boundary reactions, cytosol, both ways: Nitrite; Sulfite.
Boundary reactions, cytosol, leaves the system: Biomass.